Valine, leucine and isoleucine degradation in an organism or community that the file does not name
Subsystem of TobliquusAS611_SEED_model (emilpaulitz/PCM), a genome-scale metabolic model of an organism or community that the file does not name. It holds 9 reactions and 3 genes.
The model file names no subsystems; reactions are grouped by the subsystem or pathway that their identifiers have in BiGG, VMH, KEGG or MetaCyc, so a group may be only a fragment of its pathway.

reaction | equation | compartment | EC | gene rule | PMID
Isoleucine transaminase | 2-Oxoglutarate + L-Isoleucine ⇌ L-Glutamate + 3MOP | cytosol_0 | 2.6.1.42 | KAF6262365.1 or KAF8059155.1 or EC186720.1 | -
branched chain amino acid transaminase | 2-Oxoglutarate + L-Leucine ⇌ L-Glutamate + 4MOP | cytosol_0 | 2.6.1.42, 2.6.1.6, 2.6.1.67 | KAF6262365.1 or KAF8059155.1 or EC186720.1 | -
Valine transaminase | 2-Oxoglutarate + L-Valine ⇌ L-Glutamate + 3-Methyl-2-oxobutanoate | cytosol_0 | 2.6.1.42, 2.6.1.6 | KAF6262365.1 or KAF8059155.1 or EC186720.1 | -
Isoleucine transaminase d0 | 2-Oxoglutarate + L-Isoleucine ⇌ L-Glutamate + 3MOP | stroma_0 | 2.6.1.42 | KAF6262365.1 or KAF8059155.1 or EC186720.1 | -
branched chain amino acid transaminase d0 | 2-Oxoglutarate + L-Leucine ⇌ L-Glutamate + 4MOP | stroma_0 | 2.6.1.42, 2.6.1.6, 2.6.1.67 | KAF6262365.1 or KAF8059155.1 or EC186720.1 | -
Valine transaminase d0 | 2-Oxoglutarate + L-Valine ⇌ L-Glutamate + 3-Methyl-2-oxobutanoate | stroma_0 | 2.6.1.42, 2.6.1.6 | KAF6262365.1 or KAF8059155.1 or EC186720.1 | -
Isoleucine transaminase m0 | 2-Oxoglutarate + L-Isoleucine ⇌ L-Glutamate + 3MOP | mitochondria_0 | 2.6.1.42 | KAF6262365.1 or KAF8059155.1 or EC186720.1 | -
branched chain amino acid transaminase m0 | 2-Oxoglutarate + L-Leucine ⇌ L-Glutamate + 4MOP | mitochondria_0 | 2.6.1.42, 2.6.1.6, 2.6.1.67 | KAF6262365.1 or KAF8059155.1 or EC186720.1 | -
Valine transaminase m0 | 2-Oxoglutarate + L-Valine ⇌ L-Glutamate + 3-Methyl-2-oxobutanoate | mitochondria_0 | 2.6.1.42, 2.6.1.6 | KAF6262365.1 or KAF8059155.1 or EC186720.1 | -

Genes: KAF6262365.1, KAF8059155.1, EC186720.1